Oxidative Phosphorylation in Escherichia coli str. K-12 substr. MG1655
Subsystem of wasV1nowV2 (SystemsBioinformatics/cbmpy), a genome-scale metabolic model of Escherichia coli str. K-12 substr. MG1655. It holds 38 reactions and 78 genes.
The model file names no subsystems; reactions are grouped by the subsystem or pathway that their identifiers have in BiGG, VMH, KEGG or MetaCyc, so a group may be only a fragment of its pathway.

1. hydrogenase (ubiquinone-8: 2 protons)
   2 H+ [cytosol] + H2 [cytosol] + Ubiquinone-8 [cytosol] -> 2 H+ [extraorganism] + Ubiquinol-8 [cytosol]
   Genes: (hyaC and hyaA and hyaB) or (hycE and hycC and hycB and hycD and hycF and hycG) or (hybC and hybO)

2. thioredoxin reductase (NADPH), EC 1.6.4.5, 1.8.1.9
   H+ + NADPH + Oxidized thioredoxin -> NADP+ + Reduced thioredoxin  (cytosol)
   Genes: trxB

3. NAD transhydrogenase, EC 1.6.1.1, 1.6.1.2, 1.6.1.3
   NAD+ + NADPH -> NADH + NADP+  (cytosol)
   Genes: (pntB and pntA) or sthA

4. NAD(P) transhydrogenase, EC 1.6.1.1
   2 H+ [extraorganism] + NADH [cytosol] + NADP+ [cytosol] -> 2 H+ [cytosol] + NAD+ [cytosol] + NADPH [cytosol]
   Genes: pntB and pntA

5. glycerol-3-phosphate dehydrogenase (ubiquinone-8)
   Glycerol 3-phosphate + Ubiquinone-8 -> Dihydroxyacetone phosphate + Ubiquinol-8  (cytosol)
   Genes: (glpB and glpA and glpC) or glpD

6. succinate dehyrdogenase
   FADH2 + Ubiquinone-8 <-> FAD + Ubiquinol-8  (cytosol)
   Genes: sdhD and sdhC and sdhA and sdhB

7. cytochrome oxidase bd (ubiquinol-8: 2 protons)
   2 H+ [cytosol] + 0.5 O2 [cytosol] + Ubiquinol-8 [cytosol] -> 2 H+ [extraorganism] + H2O [cytosol] + Ubiquinone-8 [cytosol]
   Genes: cydA and cydB

8. D-lactate dehydrogenase
   D-Lactate + Ubiquinone-8 -> Pyruvate + Ubiquinol-8  (cytosol)
   Genes: dld

9. pyruvate oxidase
   H2O + Pyruvate + Ubiquinone-8 -> Acetate + CO2 + Ubiquinol-8  (cytosol)
   Genes: poxB

10. Nitrate reductase (Ubiquinol-8)
   2 H+ [cytosol] + Nitrate [cytosol] + Ubiquinol-8 [cytosol] -> 2 H+ [extraorganism] + H2O [cytosol] + Nitrite [cytosol] + Ubiquinone-8 [cytosol]
   Genes: narH and narJ and narG and narI

11. nitrite Reductase (NADH), EC 1.7.1.15, 1.7.1.4
   5 H+ + 3 NADH + Nitrite -> 2 H2O + 3 NAD+ + Ammonium  (cytosol)
   Genes: nirB and nirD

12. formate dehydrogenase (quinone-8: 2 protons), EC 1.2.2.1
   Formate [cytosol] + 3 H+ [cytosol] + Ubiquinone-8 [cytosol] -> CO2 [cytosol] + 2 H+ [extraorganism] + Ubiquinol-8 [cytosol]
   Genes: (fdnI and fdnG and fdnH) or fdhF or (fdoI and fdoG and fdoH)

13. ATP synthase (four protons for one ATP), EC 3.6.3.14
   ADP [cytosol] + 4 H+ [extraorganism] + Phosphate [cytosol] <-> ATP [cytosol] + 3 H+ [cytosol] + H2O [cytosol]
   Genes: atpI and atpE and atpF and atpB and atpH and atpA and atpG and atpD and atpC

14. cytochrome oxidase bo3 (ubiquinol-8: 2.5 protons)
   2.5 H+ [cytosol] + 0.5 O2 [cytosol] + Ubiquinol-8 [cytosol] -> 2.5 H+ [extraorganism] + H2O [cytosol] + Ubiquinone-8 [cytosol]
   Genes: cyoA and cyoB and cyoD and cyoC

15. gamma-butyrobetainyl-CoA: carnitine CoA transferase, EC 2.8.3.21
   gamma-butyrobetainyl-CoA + L-Carnitine <-> L-Carnitinyl-CoA + gamma-butyrobetaine  (cytosol)
   Genes: caiB

16. Carnityl-CoA dehydratse, EC 4.2.1.149
   L-Carnitinyl-CoA <-> crotonobetainyl-CoA + H2O  (cytosol)
   Genes: caiD

17. crotonobetainyl-CoA: carnitine CoA transferase, EC 2.8.3.21
   L-Carnitine + crotonobetainyl-CoA <-> L-Carnitinyl-CoA + crotonobetaine  (cytosol)
   Genes: caiB

18. NADH dehydrogenase (ubiquinone-8 )
   H+ + NADH + Ubiquinone-8 -> NAD+ + Ubiquinol-8  (cytosol)
   Genes: ndh

19. Glucose dehydrogenase (ubiquinone-8 as acceptor)
   D-Glucose [extraorganism] + H2O [extraorganism] + Ubiquinone-8 [cytosol] -> D-Gluconate [extraorganism] + H+ [extraorganism] + Ubiquinol-8 [cytosol]
   Genes: gcd

20. L-Lactate dehydrogenase (ubiquinone), EC 1.1.2.3
   L-Lactate + Ubiquinone-8 -> Pyruvate + Ubiquinol-8  (cytosol)
   Genes: lldD

21. Dimethyl sulfoxide reductase (Menaquinol 8)
   Dimethyl sulfoxide + Menaquinol 8 -> Dimethyl sulfide + H2O + Menaquinone 8  (cytosol)
   Genes: dmsA and dmsC and dmsB

22. Formate Dehydrogenase (menaquinone-8: 2 protons), EC 1.2.2.1
   Formate [cytosol] + 3 H+ [cytosol] + Menaquinone 8 [cytosol] -> CO2 [cytosol] + 2 H+ [extraorganism] + Menaquinol 8 [cytosol]
   Genes: (fdoI and fdoG and fdoH) or (fdnI and fdnG and fdnH)

23. Dimethyl sulfoxide reductase (Menaquinol 8)
   Dimethyl sulfoxide [extraorganism] + Menaquinol 8 [cytosol] -> Dimethyl sulfide [extraorganism] + H2O [extraorganism] + Menaquinone 8 [cytosol]
   Genes: torY and torZ

24. NADH dehydrogenase (menaquinone-8 & 0 protons)
   H+ + Menaquinone 8 + NADH -> Menaquinol 8 + NAD+  (cytosol)
   Genes: ndh

25. Trimethylamine N-oxide reductase (menaquinol 8)
   H+ [extraorganism] + Menaquinol 8 [cytosol] + Trimethylamine N-oxide [extraorganism] -> H2O [extraorganism] + Menaquinone 8 [cytosol] + trimethylamine [extraorganism]
   Genes: (torC and torA) or (torY and torZ)

26. NADH dehydrogenase (menaquinone-8 & 2 protons), EC 1.6.5.3
   3 H+ [cytosol] + Menaquinone 8 [cytosol] + NADH [cytosol] -> 2 H+ [extraorganism] + Menaquinol 8 [cytosol] + NAD+ [cytosol]
   Genes: nuoE and nuoF and nuoI and nuoB and nuoN and nuoG and nuoA and nuoH and nuoC and nuoM and nuoL and nuoJ and nuoK

27. Nitrate reductase (Menaquinol-8)
   2 H+ [cytosol] + Menaquinol 8 [cytosol] + Nitrate [cytosol] -> 2 H+ [extraorganism] + H2O [cytosol] + Menaquinone 8 [cytosol] + Nitrite [cytosol]
   Genes: narH and narJ and narG and narI

28. L-Lactate dehydrogenase (menaquinone), EC 1.1.2.3
   L-Lactate + Menaquinone 8 -> Menaquinol 8 + Pyruvate  (cytosol)
   Genes: lldD

29. Trimethylamine N-oxide reductase (menaquinol 8)
   H+ + Menaquinol 8 + Trimethylamine N-oxide -> H2O + Menaquinone 8 + trimethylamine  (cytosol)
   Genes: dmsA and dmsC and dmsB

30. glycerol-3-phosphate dehydrogenase (menaquinone-8)
   Glycerol 3-phosphate + Menaquinone 8 -> Dihydroxyacetone phosphate + Menaquinol 8  (cytosol)
   Genes: glpB and glpA and glpC

31. Dimethyl sulfoxide reductase (Demethylmenaquinol 8)
   2-Demethylmenaquinol 8 + Dimethyl sulfoxide -> 2-Demethylmenaquinone 8 + Dimethyl sulfide + H2O  (cytosol)
   Genes: dmsA and dmsC and dmsB

32. Hydrogenase (Demethylmenaquinone-8: 2 protons), EC 1.18.99.1
   2-Demethylmenaquinone 8 [cytosol] + 2 H+ [cytosol] + H2 [cytosol] -> 2-Demethylmenaquinol 8 [cytosol] + 2 H+ [extraorganism]
   Genes: (hyaC and hyaA and hyaB) or (hybC and hybO)

33. Trimethylamine N-oxide reductase (demethylmenaquinol 8)
   2-Demethylmenaquinol 8 + H+ + Trimethylamine N-oxide -> 2-Demethylmenaquinone 8 + H2O + trimethylamine  (cytosol)
   Genes: dmsA and dmsC and dmsB

34. glycerol-3-phosphate dehydrogenase (demethylmenaquinone-8), EC 1.1.99.5
   2-Demethylmenaquinone 8 + Glycerol 3-phosphate -> 2-Demethylmenaquinol 8 + Dihydroxyacetone phosphate  (cytosol)
   Genes: glpB and glpA and glpC

35. Dimethyl sulfoxide reductase (Demethylmenaquinol 8)
   2-Demethylmenaquinol 8 [cytosol] + Dimethyl sulfoxide [extraorganism] -> 2-Demethylmenaquinone 8 [cytosol] + Dimethyl sulfide [extraorganism] + H2O [extraorganism]
   Genes: torY and torZ

36. NADH dehydrogenase (demethylmenaquinone-8 & 0 protons)
   2-Demethylmenaquinone 8 + H+ + NADH -> 2-Demethylmenaquinol 8 + NAD+  (cytosol)
   Genes: ndh

37. Trimethylamine N-oxide reductase (demethylmenaquinol 8)
   2-Demethylmenaquinol 8 [cytosol] + H+ [extraorganism] + Trimethylamine N-oxide [extraorganism] -> 2-Demethylmenaquinone 8 [cytosol] + H2O [extraorganism] + trimethylamine [extraorganism]
   Genes: (torC and torA) or (torY and torZ)

38. NADH dehydrogenase (demethylmenaquinone-8 & 2.8 protons), EC 1.6.5.3
   2-Demethylmenaquinone 8 [cytosol] + 3.8 H+ [cytosol] + NADH [cytosol] -> 2-Demethylmenaquinol 8 [cytosol] + 2.8 H+ [extraorganism] + NAD+ [cytosol]
   Genes: nuoE and nuoF and nuoI and nuoB and nuoN and nuoG and nuoA and nuoH and nuoC and nuoM and nuoL and nuoJ and nuoK

Genes: dmsA, dmsC, dmsB, hyaC, hyaA, hyaB, hybC, hybO, hycE, hycC, hycB, hycD, hycF, hycG, trxB, pntB, pntA, sthA, torY, torZ, caiD, torC, torA, glpB, glpA, glpC, glpD, sdhD, sdhC, sdhA, sdhB, poxB, cydA, cydB, caiB, dld, narH, narJ, narG, narI, fdoI, fdoG, fdoH, fdnI, fdnG, fdnH, fdhF, atpI, atpE, atpF, atpB, atpH, atpA, atpG, atpD, atpC, cyoA, cyoB, cyoD, cyoC, nirB, nirD, ndh, nuoE, nuoF, nuoI, nuoB, nuoN, nuoG, nuoA, nuoH, nuoC, nuoM, nuoL, nuoJ, nuoK, gcd, lldD